De Novo Triacylglycerol Biosynthesis TG(20:1(11Z)/20:4(8Z,11Z,14Z,17Z)/22:6(4Z,7Z,10Z,13Z,16Z,19Z)) (SMP0091687, PW092708)

Organism: Rattus norvegicus
Category: Metabolic
Propagated by homology from PW023820

Description:
A triglyceride (TG, triacylglycerol, TAG, or triacylglyceride) is an ester derived from glycerol and three fatty acids. Triglycerides are the main constituents of body fat in humans and other animals, as well as vegetable fat. They are also present in the blood to enable the bidirectional transference of adipose fat and blood glucose from the liver, and are a major component of human skin oils (Wikipedia). De novo biosynthesis of triglycerides is also known as the phosphatidic acid pathway, and it is mainly associated with the liver and adipose tissue. All membrane-localized enzymes are coloured dark green in the image. First, dihydroxyacetone phosphate (or glycerone phosphate) from glycolysis is used by the cytosolic enzyme glycerol-3-phosphate dehydrogenase [NAD(+)] to synthesize sn-glycerol 3-phosphate. Second, the mitochondrial outer membrane enzyme glycerol-3-phosphate acyltransferase esterifies an acyl-group to the sn-1 position of sn-glycerol 3-phosphate to form 1-acyl-sn-glycerol 3-phosphate (lysophosphatidic acid or LPA). The next three steps are localized to the endoplasmic reticulum membrane. The enzyme 1-acyl-sn-glycerol-3-phosphate acyltransferase converts LPA into phosphatidic acid (1,2-diacyl-sn-glycerol 3-phosphate) by esterifying an acyl-group to the sn-2 position of the glycerol backbone. Next, magnesium-dependent phosphatidate phosphatase catalyzes the conversion of phosphatidic acid into diacylglycerol. Last, the enzyme diacylglycerol O-acyltransferase synthesizes triacylglycerol from diacylglycerol and a fatty acyl-CoA.

Reactions and transport:
1. NADH + Dihydroxyacetone phosphate + Hydrogen Ion => NAD + Glycerol 3-phosphate; enzyme: Glycerol-3-phosphate dehydrogenase [NAD(+)], cytoplasmic (Gpd1l)
2. Gondoyl-CoA + Glycerol 3-phosphate => Coenzyme A + LPA(20:1(11Z)/0:0); enzyme: Glycerol-3-phosphate acyltransferase 2, mitochondrial (Gpat2)
3. Transport: LPA(20:1(11Z)/0:0) [Mitochondrial Outer Membrane] => LPA(20:1(11Z)/0:0) [Endoplasmic Reticulum Membrane]
4. LPA(20:1(11Z)/0:0) + Eicosatetraenoyl-CoA => Coenzyme A + PA(20:1(11Z)/20:4(8Z,11Z,14Z,17Z)); enzyme: 1-acylglycerol-3-phosphate O-acyltransferase 1
5. Water + PA(20:1(11Z)/20:4(8Z,11Z,14Z,17Z)) => DG(20:1(11Z)/20:4(8Z,11Z,14Z,17Z)/0:0) + Phosphate; enzyme: Lipin 2
6. DG(20:1(11Z)/20:4(8Z,11Z,14Z,17Z)/0:0) + Docosahexaenoyl-CoA => Coenzyme A + TG(20:1(11Z)/20:4(8Z,11Z,14Z,17Z)/22:6(4Z,7Z,10Z,13Z,16Z,19Z)); enzyme: Diacylglycerol O-acyltransferase (Dgat1)

Linked pathways:
Glycolysis via Dihydroxyacetone phosphate

Proteins:
Glycerol-3-phosphate dehydrogenase [NAD(+)] (Gpd1l, D3ZAP9); Glycerol-3-phosphate acyltransferase 2, mitochondrial (Gpat2, D3ZI76); 1-acylglycerol-3-phosphate O-acyltransferase 1; Lipin 2; Diacylglycerol O-acyltransferase 1 (Dgat1, Q9ERM3)

Metabolites:
Coenzyme A; DG(20:1(11Z)/20:4(8Z,11Z,14Z,17Z)/0:0); Dihydroxyacetone phosphate; Docosahexaenoyl-CoA; Eicosatetraenoyl-CoA; Glycerol 3-phosphate; Gondoyl-CoA; Hydrogen Ion; LPA(20:1(11Z)/0:0); NAD; NADH; PA(20:1(11Z)/20:4(8Z,11Z,14Z,17Z)); Phosphate; TG(20:1(11Z)/20:4(8Z,11Z,14Z,17Z)/22:6(4Z,7Z,10Z,13Z,16Z,19Z)); Water